AGORA2 Staphylococcus aureus M1291: Ubiquinone and other terpenoid-quinone biosynthesis
Organism: Staphylococcus aureus M1291
24 reactions and 12 genes.

- 4-hydroxybenzoate + all-trans-Octaprenyl diphosphate → 3-Octaprenyl-4-hydroxybenzoate + Diphosphate in the cytosol. Hydroxybenzoate octaprenyltransferase (EC 2.5.1.39), no gene assigned.
- 3-Octaprenyl-4-hydroxybenzoate + H+ → 2-Octaprenylphenol + CO2 in the cytosol. Octaprenyl-hydroxybenzoate decarboxylase (EC 4.1.1.-), no gene assigned.
- 2-Octaprenylphenol + 2 ATP + 3 H2O + NAD+ → 2-Octaprenyl-6-hydroxyphenol + 2 ADP + 3 H+ + NADH + 2 phosphate in the cytosol. 2-Octaprenylphenol hydroxylase (anaerobic), no gene assigned.
- 2-Octaprenyl-6-hydroxyphenol + S-Adenosyl-L-methionine → 2-Octaprenyl-6-methoxyphenol + S-Adenosyl-L-homocysteine + H+ in the cytosol. 2-octaprenyl-6-hydroxyphenol methylase (EC 2.1.1.222, 2.1.1.64), no gene assigned.
- 2-Octaprenyl-6-methoxyphenol + 2 ATP + 3 H2O + NAD+ → 2-Octaprenyl-6-methoxy-1,4-benzoquinol + 2 ADP + 3 H+ + NADH + 2 phosphate in the cytosol. 2-octaprenyl-6-methoxyphenol hydroxylase (anaerobic) (EC 1.14.13.-), no gene assigned.
- 2-Octaprenyl-6-methoxy-1,4-benzoquinol + S-Adenosyl-L-methionine → 2-Octaprenyl-3-methyl-6-methoxy- 1,4-benzoquinol + S-Adenosyl-L-homocysteine + H+ in the cytosol. 2-Octaprenyl-6-methoxy-benzoquinol methylase (EC 2.1.1.201), no gene assigned.
- 2-Octaprenyl-3-methyl-6-methoxy- 1,4-benzoquinol + 2 ATP + 3 H2O + NAD+ → 2-Octaprenyl-3-methyl-5-hydroxy-6-methoxy-1,4-benzoquinol + 2 ADP + 3 H+ + NADH + 2 phosphate in the cytosol. 2-Octaprenyl-3-methyl-6-methoxy-1,4-benzoquinol hydroxylase (anaerobic) (EC 1.14.13.-), no gene assigned.
- 2-Octaprenyl-3-methyl-5-hydroxy-6-methoxy-1,4-benzoquinol + S-Adenosyl-L-methionine → S-Adenosyl-L-homocysteine + H+ + Ubiquinol-8 in the cytosol. 3-Dimethylubiquinonol 3-methyltransferase (EC 2.1.1.64), no gene assigned.
- S-Adenosyl-L-homocysteine + Menaquinol 7 + NADP+ → 2-Demethylmenaquinone 7 + S-Adenosyl-L-methionine + NADPH in the cytosol. S-adenosylmethione,2-demthylmenaquinone methyltransferase (menaquinone 7), no gene assigned.
- 2-Demethylmenaquinone 7 + CO2 + NADH + Diphosphate → 1,4-Dihydroxy-2-naphthoate + all-trans-Heptaprenyl diphosphate + NAD+ in the cytosol. 1,4-dihydroxy-2-naphthoate polyprenyltransferase (EC 2.5.1.74), no gene assigned.
- 1,4-Dihydroxy-2-naphthoate + all-trans-Octaprenyl diphosphate → 2-Demethylmenaquinone 8 + CO2 + H+ + Diphosphate in the cytosol. 1,4-dihydroxy-2-naphthoate octaprenyltransferase, encoded by 1158484.3.902.peg.
- 2-Demethylmenaquinone 8 + S-Adenosyl-L-methionine ⇌ S-Adenosyl-L-homocysteine + H+ + Menaquinone 8 in the cytosol. S-adenosylmethione:2-demthylmenaquinone methyltransferase (menaquinone 8), encoded by 1158484.3.213.peg or 1158484.3.1367.peg.
- 1,4-Dihydroxy-2-naphthoate + H+ + all-trans-Octaprenyl diphosphate → 2-Demethylmenaquinol 8 + CO2 + Diphosphate in the cytosol. 1,4-dihydroxy-2-naphthoate octaprenyltransferase (EC 2.5.1.74), no gene assigned.
- 2-Demethylmenaquinol 8 + S-Adenosyl-L-methionine → S-Adenosyl-L-homocysteine + H+ + Menaquinol 8 in the cytosol. S-adenosylmethione:2-demthylmenaquinole methyltransferase (menaquinone 8) (EC 2.1.1.163), no gene assigned.
- 2-Oxoglutarate + H+ + Isochorismate ⇌ 2-Succinyl-6-hydroxy-2,4-cyclohexadiene-1-carboxylate + CO2 + Pyruvate in the cytosol. 2 succinyl 6 hydroxy 2 4 cyclohexadiene 1 carboxylate synthase (EC 4.2.99.20, 2.2.1.9), no gene assigned.
- 2-Succinyl-6-hydroxy-2,4-cyclohexadiene-1-carboxylate → H2O + o-Succinylbenzoate in the cytosol. O-succinylbenzoate-CoA synthase (EC 4.2.1.-), encoded by 1158484.3.1695.peg.
- ATP + CoA + o-Succinylbenzoate → AMP + Diphosphate + O-Succinylbenzoyl-CoA in the cytosol. o-succinylbenzoate-CoA ligase (EC 6.2.1.26), encoded by 1158484.3.1696.peg.
- H+ + O-Succinylbenzoyl-CoA → 1,4-Dihydroxy-2-naphthoyl-CoA + H2O in the cytosol. 1,4-dihydroxy-2-naphthoyl-CoA synthase, encoded by U7M_RS08585.
- 1,4-Dihydroxy-2-naphthoyl-CoA + H2O → CoA + 1,4-Dihydroxy-2-naphthoate + H+ in the cytosol. 1,4-dihydroxy-2-naphthoyl-CoA hydrolase, encoded by 1158484.3.807.peg.
- O-Succinylbenzoyl-CoA → CoA + 1,4-Dihydroxy-2-naphthoate in the cytosol. naphthoate synthase (EC 4.1.3.36), encoded by 1158484.3.906.peg.
- 4-hydroxybenzoate + Pyruvate ⇌ chorismate in the cytosol. 4-hydroxybenzoate:pyruvate ligase, reversible, no gene assigned.
- chorismate ⇌ Isochorismate in the cytosol. isochorismate synthase (EC 5.4.99.6), encoded by 1158484.3.903.peg.
- 2-Oxoglutarate + H+ + Isochorismate → 2-Succinyl-5-enolpyruvyl-6-hydroxy-3-cyclohexene-1-carboxylate + CO2 in the cytosol. 2-succinyl-5-enolpyruvyl-6-hydroxy-3-cyclohexene-1-carboxylic-acid synthase (EC 2.2.1.9), encoded by 1158484.3.904.peg.
- 2-Succinyl-5-enolpyruvyl-6-hydroxy-3-cyclohexene-1-carboxylate → 2-Succinyl-6-hydroxy-2,4-cyclohexadiene-1-carboxylate + Pyruvate in the cytosol. 2-succinyl-6-hydroxy-2,4-cyclohexadiene-1-carboxylate synthase (EC 4.2.99.20), encoded by 1158484.3.905.peg or 1158484.3.1231.peg.

Genes: 1158484.3.213.peg, 1158484.3.1367.peg, 1158484.3.902.peg, U7M_RS08585, 1158484.3.903.peg, 1158484.3.807.peg, 1158484.3.906.peg, 1158484.3.904.peg, 1158484.3.905.peg, 1158484.3.1231.peg, 1158484.3.1696.peg, 1158484.3.1695.peg